Cardiolipin Biosynthesis CL(12:0/14:1(9Z)/16:1(11Z)/18:1(9Z)) (PW006660)

Organism: Saccharomyces cerevisiae S288C
Source: YMDB

Reactions of these enzymes among the pathway's metabolites
1. PA(12:0/14:1(9Z)) + Hydrogen Ion + Cytidine triphosphate => Pyrophosphate + CDP-DG(12:0/14:1(9Z)); enzyme: Phosphatidate cytidylyltransferase (CDS1), Phosphatidate cytidylyltransferase, mitochondrial (TAM41)
2. CDP-DG(12:0/14:1(9Z)) + Glycerol 3-phosphate => PGP(16:0/16:0) + Hydrogen Ion + Cytidine monophosphate; enzyme: CDP-diacylglycerol--glycerol-3-phosphate 3-phosphatidyltransferase (PGS1)
3. PGP(16:0/16:0) + water => phosphate + PG(16:0/16:0); enzyme: Phosphatidylglycerophosphatase GEP4, mitochondrial (GEP4)
4. PG(16:0/16:0) + CDP-DG(16:1(11Z)/18:1(9Z)) => Cytidine monophosphate + Hydrogen Ion + CL(12:0/14:1(9Z)/16:1(11Z)/18:1(9Z)); enzyme: Cardiolipin synthase (CRD1)
5. CL(12:0/14:1(9Z)/16:1(11Z)/18:1(9Z)) => 1-MLCL(0:0/16:0/16:0/16:0); enzyme: Cld1p (N1P9W4)
6. 2-MLCL(16:0/16:0/16:0/0:0) => CL(12:0/14:1(9Z)/16:1(11Z)/18:1(9Z)); enzyme: Taz1p (N1NWI7)

Proteins
Probable 1-acyl-sn-glycerol-3-phosphate acyltransferase (SLC1, YDL052C, P33333); Glycerol-3-phosphate O-acyltransferase 1 (GPT1, YBL011W, P32784); Glycerol-3-phosphate O-acyltransferase 2 (GPT2, YKR067W, P36148); Lysophospholipid acyltransferase (ALE1, YOR175C, Q08548); CDP-diacylglycerol--glycerol-3-phosphate 3-phosphatidyltransferase (PGS1, YCL004W, P25578); Phosphatidate cytidylyltransferase (CDS1, YBR029C, P38221); Cardiolipin synthase (CRD1, YDL142C, Q07560); Lipase 5 (TGL5, YOR081C, Q12043); Lipase 4 (TGL4, YKR089C, P36165); Phosphatidylglycerophosphatase GEP4, mitochondrial (GEP4, YHR100C, P38812); Taz1p (N1NWI7); Cld1p (N1P9W4); Mitochondrial distribution and morphology protein 35 (MDM35, YKL053C-A, O60200); Mitochondrial distribution and morphology protein 10 (MDM10, YAL010C, P18409); Maintenance of mitochondrial morphology protein 1 (MMM1, YLL006W, P41800); Mitochondrial distribution and morphology protein 34 (MDM34, YGL219C, P53083); Phosphatidate cytidylyltransferase, mitochondrial (TAM41, YGR046W, P53230); Protein UPS1, mitochondrial (UPS1, YLR193C, Q05776); Lysophosphatidic acid:oleoyl-CoA acyltransferase 1 (LOA1, YPR139C, Q06508); Mitochondrial distribution and morphology protein 12 (MDM12, YOL009C, Q92328)

Metabolites
Coenzyme A; Glycerol 3-phosphate; Pyrophosphate; LPA(16:0/0:0); Cytidine triphosphate; Palmityl-CoA; Dihydroxyacetone phosphate; Cytidine monophosphate; NADPH; NADP; hexadec-2-enoyl-CoA; palmitoyl-CoA; hydron; water; phosphate; PA(16:0/16:1(9Z)); CL(12:0/14:1(9Z)/16:1(11Z)/18:1(9Z)); 1-MLCL(0:0/16:0/16:0/16:0); 2-MLCL(16:0/16:0/16:0/0:0); CDP-DG(12:0/14:1(9Z)); CDP-DG(16:1(11Z)/18:1(9Z)); PA(12:0/14:1(9Z)); PGP(16:0/16:0); PG(16:0/16:0); Glycerone phosphate